AGORA2 Bacillus cereus MSX A12: Pyrimidine catabolism
Organism: Bacillus cereus MSX A12
21 reactions and 38 genes.

1. ATP:2-deoxy-5-hydroxymethylcytidine-5-diphosphate phosphotransferase
   2-Deoxy-5-hydroxymethylcytidine-5-diphosphate + ATP <-> 2-Deoxy-5-hydroxymethylcytidine-5-triphosphate + ADP  (cytosol)
   Genes: WP_000415887.1

2. Cytosine Deaminase, EC 3.5.4.1
   cytosine + H2O + H+ -> Ammonium + uracil  (cytosol)
   Genes: II7_RS20005

3. Pyrimidine-Nucleoside Phosphorylase (Uracil), EC 2.4.2.2, 2.4.2.3
   phosphate + Uridine <-> alpha-D-Ribose 1-phosphate + uracil  (cytosol)
   Genes: II7_RS00875 or WP_002081390.1 or WP_001243081.1 or II7_RS11900

4. pyrimidine nucleoside phosphorylase cytosine, EC 2.4.2.2
   cytosine + alpha-D-Ribose 1-phosphate <-> Cytidine + phosphate  (cytosol)
   Genes: WP_002081390.1 or II7_RS00875 or II7_RS11900 or WP_001243081.1

5. Cytidine Deaminase, EC 3.5.4.5
   Cytidine + H2O + H+ -> Ammonium + Uridine  (cytosol)
   Genes: (WP_001014347.1 or WP_001019675.1 or II7_RS11895 or II7_RS07645 or II7_RS19045 or WP_000903441.1 or WP_000358525.1) or II7_RS00400

6. dCTP aminohydrolase (dUMP-forming)
   dCTP + 2 H2O -> dUMP + Ammonium + Diphosphate  (cytosol)
   Genes: II7_RS19045 or II7_RS07645 or II7_RS11895 or WP_001019675.1 or WP_001014347.1 or WP_000358525.1 or WP_000903441.1

7. 5-Nucleotidase (dUMP), EC 3.1.3.5, 3.1.3.89
   dUMP + H2O -> Deoxyuridine + phosphate  (cytosol)
   Genes: II7_RS05950 or II7_RS00800

8. NAD dependent dihydoorotic acid dehydrogenase
   (S)-dihydroorotate + NAD+ -> H+ + NADH + Orotate  (cytosol)
   Genes: 1053221.3.446_10.peg or 1053221.3.447_11.peg

9. Dihydropyrimidinase (5, 6-Dihydrouracil), EC 3.5.2.2
   5,6-dihydrouracil + H2O -> N-carbamoyl-beta-alaninate + H+  (cytosol)
   Genes: II7_RS04515 or II7_RS10325

10. DUTP Diphosphatase, EC 3.6.1.-, 3.6.1.23, 3.6.1.9
   dUTP + H2O -> dUMP + H+ + Diphosphate  (cytosol)
   Genes: (II7_RS28045 or II7_RS18640 or II7_RS29505 or WP_000959520.1 or WP_000776934.1 or WP_001053651.1 or II7_RS29510) or (II7_RS08315 or WP_000796248.1 or WP_001104979.1 or WP_000010588.1 or II7_RS14130 or WP_001104267.1 or II7_RS17625)

11. 5-Methylcytosine aminohydrolase, EC 3.5.4.1
   5-Methylcytosine + H2O + H+ -> Ammonium + Thymine  (cytosol)
   Genes: II7_RS20005

12. 5, 6-Dihydrothymine:NAD+ Oxidoreductase, EC 1.3.1.1
   H+ + NADH + Thymine -> 5,6-dihydrothymine + NAD+  (cytosol)
   Genes: WP_001231392.1 or II7_RS06800

13. Dihydropyrimidinase (Dihydrothymine), EC 3.5.2.2
   5,6-dihydrothymine + H2O -> 3-Ureidoisobutyrate + H+  (cytosol)
   Genes: II7_RS10325 or II7_RS04515

14. 5-Nucleotidase (UMP), EC 3.1.3.5
   H2O + UMP -> phosphate + Uridine  (cytosol)
   Genes: II7_RS00800 or II7_RS05950

15. 5-Nucleotidase (CMP), EC 3.1.3.5, 3.1.3.91
   CMP + H2O -> Cytidine + phosphate  (cytosol)
   Genes: II7_RS00800 or II7_RS05950

16. 5-Nucleotidase (dTMP), EC 3.1.3.35, 3.1.3.5, 3.1.3.89
   dTMP + H2O -> phosphate + Thymidine  (cytosol)
   Genes: II7_RS05950 or II7_RS00800

17. 5, 6-Dihydrouracil:NAD+ Oxidoreductase, EC 1.3.1.1
   5,6-dihydrouracil + NAD+ -> H+ + NADH + uracil  (cytosol)
   Genes: WP_001231392.1 or II7_RS06800

18. dCMP deaminase irreversible
   dCMP + H2O + H+ -> dUMP + Ammonium  (cytosol)
   Genes: II7_RS19175

19. Deoxycytidine Deaminase, EC 3.5.4.5
   Deoxycytidine + H2O + H+ -> Deoxyuridine + Ammonium  (cytosol)
   Genes: (WP_000903441.1 or WP_000358525.1 or II7_RS19045 or WP_001019675.1 or WP_001014347.1 or II7_RS07645 or II7_RS11895) or II7_RS00400

20. 5-Nucleotidase (dCMP), EC 3.1.3.5, 3.1.3.89
   dCMP + H2O -> Deoxycytidine + phosphate  (cytosol)
   Genes: II7_RS05950 or II7_RS00800

21. ATP:Deoxycitidine 5-Phosphotransferase, EC 2.7.1.74
   ATP + Deoxycytidine -> ADP + dCMP + H+  (cytosol)
   Genes: WP_001053585.1

Genes: WP_000415887.1, II7_RS20005, WP_001014347.1, WP_001019675.1, II7_RS11895, II7_RS07645, II7_RS19045, WP_000903441.1, WP_000358525.1, II7_RS00400, II7_RS19175, 1053221.3.446_10.peg, 1053221.3.447_11.peg, II7_RS04515, II7_RS10325, II7_RS28045, II7_RS18640, II7_RS29505, WP_000959520.1, WP_000776934.1, WP_001053651.1, II7_RS29510, II7_RS08315, WP_000796248.1, WP_001104979.1, WP_000010588.1, II7_RS14130, WP_001104267.1, II7_RS17625, II7_RS05950, II7_RS00800, WP_002081390.1, II7_RS00875, II7_RS11900, WP_001243081.1, WP_001231392.1, II7_RS06800, WP_001053585.1